A KEGG organism pathway
Organism: Corynebacterium pseudotuberculosis 48252 (Prokaryotes > Bacteria > Actinomycetota > Corynebacterium)
Derived from the reference map by orthology, which does not show that the pathway is active here.

[Reaction sequence 1]
1) Cob(II)yrinate a,c diamide => Adenosyl cobyrinate a,c diamide. 2 ATP + 2 Cob(II)yrinate a,c diamide + [Reduced NADPH---hemoprotein reductase] <=> 2 Triphosphate + 2 Adenosyl cobyrinate a,c diamide + [Oxidized NADPH---hemoprotein reductase] (R12184, EC 2.5.1.17). Catalysed by cob(I)alamin adenosyltransferase: CPTA_00073; cob(I)alamin adenosyltransferase: CPTA_01869.
2) Adenosyl cobyrinate a,c diamide => Adenosyl cobyrinate hexaamide. Adenosyl cobyrinate a,c diamide + 4 L-Glutamine + 4 ATP + 4 H2O <=> Adenosyl cobyrinate hexaamide + 4 L-Glutamate + 4 Orthophosphate + 4 ADP (R05225, EC 6.3.5.10). Catalysed by adenosylcobyric acid synthase: CPTA_01876.
3) Adenosyl cobyrinate hexaamide => Adenosyl cobinamide. ATP + Adenosyl cobyrinate hexaamide + (R)-1-Aminopropan-2-ol <=> ADP + Orthophosphate + Adenosyl cobinamide (R07302, EC 6.3.1.10). Catalysed by adenosylcobinamide-phosphate synthase: CPTA_02089.
4) Adenosyl cobinamide => Adenosyl cobinamide phosphate. Adenosyl cobinamide + ATP <=> Adenosyl cobinamide phosphate + ADP (R05221, EC 2.7.1.156). Catalysed by adenosylcobinamide kinase / adenosylcobinamide-phosphate guanylyltransferase: CPTA_02016. Alternatively: Adenosyl cobinamide + GTP <=> Adenosyl cobinamide phosphate + GDP (R06558, EC 2.7.1.156). Catalysed by adenosylcobinamide kinase / adenosylcobinamide-phosphate guanylyltransferase: CPTA_02016.
Alternative to steps 3-4: Adenosyl cobyrinate hexaamide => Adenosyl cobinamide phosphate. Adenosyl cobyrinate hexaamide + D-1-Aminopropan-2-ol O-phosphate + ATP <=> Adenosyl cobinamide phosphate + ADP + Orthophosphate (R06529, EC 6.3.1.10). Catalysed by adenosylcobinamide-phosphate synthase: CPTA_02089.
5) Adenosyl cobinamide phosphate => Adenosine-GDP-cobinamide. Adenosyl cobinamide phosphate + GTP <=> Adenosine-GDP-cobinamide + Diphosphate (R05222, EC 2.7.7.62). Catalysed by adenosylcobinamide kinase / adenosylcobinamide-phosphate guanylyltransferase: CPTA_02016.
6) New starting compound: Dimethylbenzimidazole => N1-(5-Phospho-alpha-D-ribosyl)-5,6-dimethylbenzimidazole. Nicotinate D-ribonucleotide + Dimethylbenzimidazole <=> Nicotinate + N1-(5-Phospho-alpha-D-ribosyl)-5,6-dimethylbenzimidazole + H+ (R04148, EC 2.4.2.21). Catalysed by nicotinate-nucleotide--dimethylbenzimidazole phosphoribosyltransferase: CPTA_02017.
7) N1-(5-Phospho-alpha-D-ribosyl)-5,6-dimethylbenzimidazole => alpha-Ribazole. N1-(5-Phospho-alpha-D-ribosyl)-5,6-dimethylbenzimidazole + H2O <=> alpha-Ribazole + Orthophosphate (R04594, EC 3.1.3.73). Catalysed by ribonuclease H / adenosylcobalamin/alpha-ribazole phosphatase: CPTA_02082.
8) Adenosine-GDP-cobinamide + alpha-Ribazole => Cobamide coenzyme. Cobamide coenzyme + GMP <=> Adenosine-GDP-cobinamide + alpha-Ribazole (R05223, EC 2.7.8.26). Catalysed by adenosylcobinamide-GDP ribazoletransferase: CPTA_02018.

[Reaction sequence 2]
1) L-Glutamyl-tRNA(Glu) => (S)-4-Amino-5-oxopentanoate. L-Glutamyl-tRNA(Glu) + NADPH + H+ <=> (S)-4-Amino-5-oxopentanoate + tRNA(Glu) + NADP+ (R04109, EC 1.2.1.70). Catalysed by glutamyl-tRNA reductase: CPTA_00803.
2) (S)-4-Amino-5-oxopentanoate => 5-Aminolevulinate. 5-Aminolevulinate <=> (S)-4-Amino-5-oxopentanoate (R02272, EC 5.4.3.8). Catalysed by glutamate-1-semialdehyde 2,1-aminomutase: CPTA_00812.
3) 5-Aminolevulinate => Porphobilinogen. 2 5-Aminolevulinate <=> Porphobilinogen + 2 H2O (R00036, EC 4.2.1.24). Catalysed by porphobilinogen synthase: CPTA_00806.
4) Porphobilinogen => Hydroxymethylbilane. 4 Porphobilinogen + H2O <=> Hydroxymethylbilane + 4 Ammonia (R00084, EC 2.5.1.61). Catalysed by hydroxymethylbilane synthase: CPTA_00804.
5) Hydroxymethylbilane => Uroporphyrinogen III. Hydroxymethylbilane <=> Uroporphyrinogen III + H2O (R03165, EC 4.2.1.75). Catalysed by uroporphyrinogen III methyltransferase / synthase: CPTA_00805.
6) Uroporphyrinogen III => Coproporphyrinogen III. Uroporphyrinogen III <=> Coproporphyrinogen III + 4 CO2 (R03197, EC 4.1.1.37). Catalysed by uroporphyrinogen decarboxylase: CPTA_00809.
7) Coproporphyrinogen III => Coproporphyrin III. Coproporphyrinogen III + 3 Oxygen <=> Coproporphyrin III + 3 Hydrogen peroxide (R04178, EC 1.3.3.15). Catalysed by protoporphyrinogen/coproporphyrinogen III oxidase: CPTA_00810.
8) Coproporphyrin III => Fe-coproporphyrin III. Fe-coproporphyrin III + 2 H+ <=> Coproporphyrin III + Fe2+ (R11329, EC 4.99.1.9). Catalysed by protoporphyrin/coproporphyrin ferrochelatase: CPTA_01647.
9) Fe-coproporphyrin III => Heme. Fe-coproporphyrin III + 2 Hydrogen peroxide <=> Heme + 2 CO2 + 4 H2O (R11522, EC 1.3.98.5). Catalysed by hydrogen peroxide-dependent heme synthase: CPTA_01771.

[Reaction sequence 3]
1) Uroporphyrinogen III => Precorrin 2. 2 S-Adenosyl-L-methionine + Uroporphyrinogen III <=> 2 S-Adenosyl-L-homocysteine + Precorrin 2 (R03194, EC 2.1.1.107). Catalysed by uroporphyrin-III C-methyltransferase: CPTA_01864; uroporphyrinogen III methyltransferase / synthase: CPTA_00805.
2) Precorrin 2 => Precorrin 3A. S-Adenosyl-L-methionine + Precorrin 2 <=> S-Adenosyl-L-homocysteine + Precorrin 3A + H+ (R03948, EC 2.1.1.130). Catalysed by precorrin-2 C20-methyltransferase / precorrin-3B C17-methyltransferase: CPTA_01593.
3) Precorrin 3A => Precorrin 3B. Precorrin 3A + Oxygen + NADH + H+ <=> Precorrin 3B + NAD+ + H2O (R05217, EC 1.14.13.83). Catalysed by precorrin-3B synthase: CPTA_01591.
4) Precorrin 3B => Precorrin 4. S-Adenosyl-L-methionine + Precorrin 3B <=> S-Adenosyl-L-homocysteine + Precorrin 4 (R05180, EC 2.1.1.131). Catalysed by precorrin-2 C20-methyltransferase / precorrin-3B C17-methyltransferase: CPTA_01593.
5) Precorrin 4 => Precorrin 5. S-Adenosyl-L-methionine + Precorrin 4 <=> S-Adenosyl-L-homocysteine + Precorrin 5 (R05181, EC 2.1.1.133). Catalysed by precorrin-4/cobalt-precorrin-4 C11-methyltransferase: CPTA_01595.
6) Precorrin 5 => Precorrin 6X. Precorrin 6X + Acetate + S-Adenosyl-L-homocysteine <=> Precorrin 5 + S-Adenosyl-L-methionine + H2O (R05219, EC 2.1.1.152). Catalysed by precorrin-6A synthase: CPTA_01180.
7) Precorrin 6X => Precorrin 6Y. Precorrin 6Y + NADP+ <=> Precorrin 6X + NADPH + H+ (R05150, EC 1.3.1.54). Catalysed by precorrin-6A/cobalt-precorrin-6A reductase: CPTA_01594.
8) Precorrin 6Y => Precorrin 8X. 2 S-Adenosyl-L-methionine + Precorrin 6Y <=> 2 S-Adenosyl-L-homocysteine + Precorrin 8X + CO2 (R05149, EC 2.1.1.132). Catalysed by precorrin-6B C5,15-methyltransferase / cobalt-precorrin-6B C5,C15-methyltransferase: CPTA_01596.
9) Precorrin 8X <=> Hydrogenobyrinate (R05177, EC 5.4.99.61). Catalysed by precorrin-8X/cobalt-precorrin-8 methylmutase: CPTA_01592.
10) Hydrogenobyrinate => Hydrogenobyrinate a,c diamide. Hydrogenobyrinate + 2 L-Glutamine + 2 ATP + 2 H2O <=> Hydrogenobyrinate a,c diamide + 2 Orthophosphate + 2 L-Glutamate + 2 ADP (R05224, EC 6.3.5.9). Catalysed by cobyrinic acid a,c-diamide synthase: CPTA_01868.
11) Hydrogenobyrinate a,c diamide => Cob(II)yrinate a,c diamide. Hydrogenobyrinate a,c diamide + Cobalt ion + ATP + H2O <=> Cob(II)yrinate a,c diamide + Orthophosphate + ADP + H+ (R05227, EC 6.6.1.2). Catalysed by cobaltochelatase CobN: CPTA_01590.

[Reaction sequence 4 (genes listed for only part of it)]
1) L-Glutamate => L-Glutamyl-tRNA(Glu). tRNA(Glu) + L-Glutamate + ATP <=> L-Glutamyl-tRNA(Glu) + Diphosphate + AMP (R05578, EC 6.1.1.17). Catalysed by glutamyl-tRNA synthetase: CPTA_00665, CPTA_01466.
2) L-Glutamyl-tRNA(Glu) => (S)-4-Amino-5-oxopentanoate. Reaction R04109 (CPTA_00803), as in step 1 of reaction sequence 2.
3) (S)-4-Amino-5-oxopentanoate => 5-Aminolevulinate. Reaction R02272 (CPTA_00812), as in step 2 of reaction sequence 2.
4) 5-Aminolevulinate => Porphobilinogen. Reaction R00036 (CPTA_00806), as in step 3 of reaction sequence 2.
5) Porphobilinogen => Hydroxymethylbilane. Reaction R00084 (CPTA_00804), as in step 4 of reaction sequence 2.
6) Hydroxymethylbilane => Uroporphyrinogen III. Reaction R03165 (CPTA_00805), as in step 5 of reaction sequence 2.
7) Uroporphyrinogen III => Coproporphyrinogen III. Reaction R03197 (CPTA_00809), as in step 6 of reaction sequence 2.
8) Coproporphyrinogen III => Protoporphyrinogen IX. Reaction R03220 or R06895. No gene is listed for this step.
9) Protoporphyrinogen IX => Protoporphyrin. Protoporphyrinogen IX + 3 Oxygen <=> Protoporphyrin + 3 Hydrogen peroxide (R03222, EC 1.3.3.4). Catalysed by protoporphyrinogen/coproporphyrinogen III oxidase: CPTA_00810.
10) Protoporphyrin => Heme. Protoporphyrin + Fe2+ <=> Heme + 2 H+ (R00310, EC 4.98.1.1). Catalysed by protoporphyrin/coproporphyrin ferrochelatase: CPTA_01647.

[Further reactions]
Cobalt-sirohydrochlorin => Cobalt-factor III. Cobalt-sirohydrochlorin + S-Adenosyl-L-methionine <=> Cobalt-factor III + S-Adenosyl-L-homocysteine (R05808, EC 2.1.1.151). Catalysed by precorrin-2 C20-methyltransferase / precorrin-3B C17-methyltransferase: CPTA_01593.
Cobalt-precorrin 4 => Cobalt-precorrin 5A. Cobalt-precorrin 4 + S-Adenosyl-L-methionine <=> Cobalt-precorrin 5A + S-Adenosyl-L-homocysteine (R05810, EC 2.1.1.271). Catalysed by precorrin-4/cobalt-precorrin-4 C11-methyltransferase: CPTA_01595.
Cobalt-precorrin 6 => Cobalt-dihydro-precorrin 6. Cobalt-precorrin 6 + NADH + H+ <=> Cobalt-dihydro-precorrin 6 + NAD+ (R05812, EC 1.3.1.106). Catalysed by precorrin-6A/cobalt-precorrin-6A reductase: CPTA_01594.
Cobalt-dihydro-precorrin 6 => Cobalt-precorrin 7. Cobalt-dihydro-precorrin 6 + S-Adenosyl-L-methionine <=> Cobalt-precorrin 7 + S-Adenosyl-L-homocysteine + CO2 (R07774, EC 2.1.1.196). Catalysed by precorrin-6B C5,15-methyltransferase / cobalt-precorrin-6B C5,C15-methyltransferase: CPTA_01596.
Cobalt-precorrin 7 => Cobalt-precorrin 8. Cobalt-precorrin 7 + S-Adenosyl-L-methionine <=> Cobalt-precorrin 8 + S-Adenosyl-L-homocysteine (R07775, EC 2.1.1.289). Catalysed by precorrin-6B C5,15-methyltransferase / cobalt-precorrin-6B C5,C15-methyltransferase: CPTA_01596.
Cobalt-precorrin 8 <=> Cobyrinate (R05814, EC 5.4.99.60). Catalysed by precorrin-8X/cobalt-precorrin-8 methylmutase: CPTA_01592.
Cobyrinate => Cob(II)yrinate a,c diamide. Cobyrinate + 2 L-Glutamine + 2 ATP + 2 H2O <=> Cob(II)yrinate a,c diamide + 2 L-Glutamate + 2 ADP + 2 Orthophosphate (R05815, EC 6.3.5.11). Catalysed by cobyrinic acid a,c-diamide synthase: CPTA_01868.
Fe-coproporphyrin III => Heme. Fe-coproporphyrin III + 2 S-Adenosyl-L-methionine <=> Heme + 2 CO2 + 2 5'-Deoxyadenosine + 2 L-Methionine (R12002, EC 1.3.98.6). Catalysed by AdoMet-dependent heme synthase: CPTA_01501.
Cob(I)yrinate a,c diamide => Adenosyl cobyrinate a,c diamide. Cob(I)yrinate a,c diamide + ATP <=> Adenosyl cobyrinate a,c diamide + Triphosphate (R05220, EC 2.5.1.17). Catalysed by cob(I)alamin adenosyltransferase: CPTA_00073; cob(I)alamin adenosyltransferase: CPTA_01869.
Uroporphyrinogen I => Coproporphyrinogen I. Uroporphyrinogen I <=> Coproporphyrinogen I + 4 CO2 (R04972, EC 4.1.1.37). Catalysed by uroporphyrinogen decarboxylase: CPTA_00809.
Protoporphyrin => Magnesium protoporphyrin. ATP + Protoporphyrin + Magnesium cation + H2O <=> ADP + Orthophosphate + Magnesium protoporphyrin + 2 H+ (R03877, EC 6.6.1.1). Catalysed by magnesium chelatase subunit I: CPTA_01871.
Heme => Heme O. Heme + H2O + trans,trans-Farnesyl diphosphate <=> Heme O + Diphosphate (R07411, EC 2.5.1.141). Catalysed by heme o synthase: CPTA_01670.
Heme O => Heme A. Heme O + H2O + 2 Acceptor <=> Heme A + 2 Reduced acceptor (R07412, EC 1.17.99.9). Catalysed by heme a synthase: CPTA_01669.
Heme => Biliverdin + Fe2+. Heme + 6 Reduced ferredoxin + 3 Oxygen + 6 H+ <=> Biliverdin + Fe2+ + CO + 6 Oxidized ferredoxin + 3 H2O (R11579, EC 1.14.15.20). Catalysed by heme oxygenase (biliverdin-producing, ferredoxin): CPTA_02073.
Cob(I)alamin => Cobamide coenzyme. ATP + Cob(I)alamin <=> Triphosphate + Cobamide coenzyme (R01492, EC 2.5.1.17). Catalysed by cob(I)alamin adenosyltransferase: CPTA_00073; cob(I)alamin adenosyltransferase: CPTA_01869.
Cobinamide => Adenosyl cobinamide. ATP + Cobinamide <=> Triphosphate + Adenosyl cobinamide (R07268, EC 2.5.1.17). Catalysed by cob(I)alamin adenosyltransferase: CPTA_00073; cob(I)alamin adenosyltransferase: CPTA_01869.

The pathway described above: Porphyrin metabolism - Corynebacterium pseudotuberculosis 48252
KEGG pathway cpse00860
Class: Metabolism > Metabolism of cofactors and vitamins

[Modules complete in this genome]
Cobalamin biosynthesis, cobyrinate a,c-diamide => cobalamin (M00122)
Heme biosynthesis, bacteria, glutamyl-tRNA => coproporphyrin III => heme (M00926)
